A KEGG organism pathway
Organism: Bacillus sp. E25 (Prokaryotes > Bacteria > Bacilli > Bacillus)
Projected from a reference pathway through KEGG orthologs, so not all of it need apply to this organism.

Reaction sequence 1:
1) L-Aspartate => 4-Phospho-L-aspartate. ATP + L-Aspartate <=> ADP + 4-Phospho-L-aspartate (R00480, EC 2.7.2.4). Catalysed by aspartate kinase: DPQ26_09205, DPQ26_21885.
2) 4-Phospho-L-aspartate => L-Aspartate 4-semialdehyde. L-Aspartate 4-semialdehyde + Orthophosphate + NADP+ <=> 4-Phospho-L-aspartate + NADPH + H+ (R02291, EC 1.2.1.11). Catalysed by aspartate-semialdehyde dehydrogenase: DPQ26_11935, asd (DPQ26_21890).
3) L-Aspartate 4-semialdehyde <=> L-Homoserine. L-Homoserine + NAD+ <=> L-Aspartate 4-semialdehyde + NADH + H+ (R01773, EC 1.1.1.3). Catalysed by homoserine dehydrogenase: DPQ26_09955, DPQ26_14295, DPQ26_29995. Alternatively: L-Homoserine + NADP+ <=> L-Aspartate 4-semialdehyde + NADPH + H+ (R01775, EC 1.1.1.3). Catalysed by homoserine dehydrogenase: DPQ26_09955, DPQ26_14295, DPQ26_29995.
4) L-Homoserine => O-Phospho-L-homoserine. ATP + L-Homoserine <=> ADP + O-Phospho-L-homoserine (R01771, EC 2.7.1.39). Catalysed by homoserine kinase: DPQ26_09965.
5) O-Phospho-L-homoserine => L-Threonine. O-Phospho-L-homoserine + H2O <=> L-Threonine + Orthophosphate (R01466, EC 4.2.3.1). Catalysed by threonine synthase: DPQ26_09960.

Reaction sequence 2:
1) Glycine + Lipoylprotein <=> [Protein]-S8-aminomethyldihydrolipoyllysine + CO2 (R03425, EC 1.4.4.2). Catalysed by glycine cleavage system P protein (glycine dehydrogenase) subunit 1: DPQ26_24075; glycine cleavage system P protein (glycine dehydrogenase) subunit 2: DPQ26_24070.
2) [Protein]-S8-aminomethyldihydrolipoyllysine + Tetrahydrofolate <=> Dihydrolipoylprotein + 5,10-Methylenetetrahydrofolate + Ammonia (R04125, EC 2.1.2.10). Catalysed by glycine cleavage system T protein (aminomethyltransferase): DPQ26_24080.
3) Dihydrolipoylprotein => Lipoylprotein. Dihydrolipoylprotein + NAD+ <=> Lipoylprotein + NADH + H+ (R03815, EC 1.8.1.4). Catalysed by dihydrolipoyl dehydrogenase: lpdA (DPQ26_15275), lpdA (DPQ26_22745), lpdA (DPQ26_23740).
4) From the substrate of step 2: Glycine + Tetrahydrofolate => Ammonia + 5,10-Methylenetetrahydrofolate. Glycine + Tetrahydrofolate + NAD+ <=> 5,10-Methylenetetrahydrofolate + Ammonia + CO2 + NADH + H+ (R01221, EC 1.4.1.27). Catalysed by glycine cleavage system P protein (glycine dehydrogenase) subunit 1: DPQ26_24075; glycine cleavage system P protein (glycine dehydrogenase) subunit 2: DPQ26_24070; dihydrolipoyl dehydrogenase: lpdA; glycine cleavage system T protein (aminomethyltransferase): DPQ26_24080; glycine cleavage system H protein: DPQ26_27940.

Reaction sequence 3 (genes listed for only part of it):
1) 3-Phospho-D-glycerate <=> 3-Phosphonooxypyruvate. 3-Phospho-D-glycerate + NAD+ <=> 3-Phosphonooxypyruvate + NADH + H+ (R01513, EC 1.1.1.95). Catalysed by D-3-phosphoglycerate dehydrogenase / 2-oxoglutarate reductase: DPQ26_18995.
2) 3-Phosphonooxypyruvate <=> O-Phospho-L-serine. O-Phospho-L-serine + 2-Oxoglutarate <=> 3-Phosphonooxypyruvate + L-Glutamate (R04173, EC 2.6.1.52). Catalysed by phosphoserine aminotransferase: DPQ26_19000.
3) O-Phospho-L-serine => L-Serine. Reaction R00582. No gene is listed for this step.

Further reactions:
Glycine <=> L-Serine. 5,10-Methylenetetrahydrofolate + Glycine + H2O <=> Tetrahydrofolate + L-Serine (R00945, EC 2.1.2.1). Catalysed by glycine hydroxymethyltransferase: DPQ26_29550.
L-Serine => Pyruvate. L-Serine <=> Pyruvate + Ammonia (R00220, EC 4.3.1.17, 4.3.1.19). Catalysed by L-serine dehydratase: sdaAA (DPQ26_23610), sdaAB (DPQ26_23615); threonine dehydratase: DPQ26_09370, tdcB (DPQ26_12100), tdcB (DPQ26_18015), tdcB (DPQ26_18620).
L-Cystathionine <=> L-Cysteine. L-Cystathionine + H2O <=> L-Cysteine + Ammonia + 2-Oxobutanoate (R01001, EC 4.4.1.1). Catalysed by cystathionine gamma-lyase / homocysteine desulfhydrase: DPQ26_24790.
L-2,4-Diaminobutanoate => 1,3-Diaminopropane. L-2,4-Diaminobutanoate <=> 1,3-Diaminopropane + CO2 (R07650, EC 4.1.1.86). Catalysed by L-2,4-diaminobutyrate decarboxylase: DPQ26_12975.
Glycine <=> L-2-Amino-3-oxobutanoic acid. Acetyl-CoA + Glycine <=> CoA + L-2-Amino-3-oxobutanoic acid (R00371, EC 2.3.1.29). Catalysed by glycine C-acetyltransferase: DPQ26_03405.
L-Threonine => 2-Oxobutanoate. L-Threonine <=> 2-Oxobutanoate + Ammonia (R00996, EC 4.3.1.19). Catalysed by threonine dehydratase: DPQ26_09370, tdcB.
L-Serine <=> D-Serine (R00589, EC 5.1.1.10). Catalysed by amino-acid racemase: DPQ26_11050, DPQ26_26685.
D-Serine <=> Pyruvate. D-Serine <=> Pyruvate + Ammonia (R00221, EC 4.3.1.18). Catalysed by D-serine dehydratase: DPQ26_09085.
L-Serine => Phosphatidylserine. CDP-diacylglycerol + L-Serine <=> CMP + Phosphatidylserine (R01800, EC 2.7.8.8). Catalysed by CDP-diacylglycerol---serine O-phosphatidyltransferase: pssA (DPQ26_05230), pssA (DPQ26_07500).
L-Serine => L-Tryptophan. L-Serine + Indoleglycerol phosphate <=> L-Tryptophan + D-Glyceraldehyde 3-phosphate + H2O (R02722, EC 4.2.1.20). Catalysed by tryptophan synthase alpha chain: DPQ26_06700; tryptophan synthase beta chain: trpB (DPQ26_06695).
D-Glycerate <=> Hydroxypyruvate. D-Glycerate + NAD+ <=> Hydroxypyruvate + NADH + H+ (R01388, EC 1.1.1.81). Catalysed by glyoxylate/hydroxypyruvate/2-ketogluconate reductase: DPQ26_27495.
D-Glycerate <=> Hydroxypyruvate. D-Glycerate + NADP+ <=> Hydroxypyruvate + NADPH + H+ (R01392, EC 1.1.1.79, 1.1.1.81). Catalysed by glyoxylate/hydroxypyruvate/2-ketogluconate reductase: DPQ26_27495.
D-Glycerate => 2-Phospho-D-glycerate. D-Glycerate + ATP <=> 2-Phospho-D-glycerate + ADP (R08572, EC 2.7.1.165). Catalysed by glycerate 2-kinase: DPQ26_01290.
2-Phospho-D-glycerate <=> 3-Phospho-D-glycerate (R01518, EC 5.4.2.11, 5.4.2.12). Catalysed by 2,3-bisphosphoglycerate-dependent phosphoglycerate mutase: DPQ26_08900, DPQ26_10445, DPQ26_12165, DPQ26_21605, DPQ26_27845; 2,3-bisphosphoglycerate-independent phosphoglycerate mutase: DPQ26_28540.

Name of this pathway: Glycine, serine and threonine metabolism - Bacillus sp. E25
KEGG pathway baez00260
Class: Metabolism > Amino acid metabolism

Modules complete in this genome:
Threonine biosynthesis, aspartate => homoserine => threonine (M00018)
Glycine cleavage system (M00621)
